Lactobacillus hokkaidonensis JCM 18461 (Tjmoutinho/Lactobacillus), a genome-scale metabolic model of Paucilactobacillus hokkaidonensis JCM 18461: subsystems with one or two reactions
The model file names no subsystems; reactions are grouped by the subsystem or pathway that their identifiers have in BiGG, VMH, KEGG or MetaCyc, so a group may be only a fragment of its pathway.

Biosynthesis of siderophore group nonribosomal peptides
1. Isochorismate pyruvate-hydrolase (rxn02177_c), EC 3.3.2.1
   H2O + Isochorismate -> Pyruvate + 2,3-Dihydroxy-2,3-dihydrobenzoate  (cytosol)
   Genes: 1291742_._4_._peg_._1010

Limonene and pinene degradation
1. trans-2-Methyl-5-isopropylhexa-2,5-dienal dehydrogenase (rxn04271_c), EC 1.2.1.-
   H2O + NAD + trans-2-Methyl-5-isopropylhexa-2,5-dienal <-> NADH + 2 H+ + trans-2-Methyl-5-isopropylhexa-2,5-dienoic acid  (cytosol)
   Genes: 1291742_._4_._peg_._275 or 1291742_._4_._peg_._276 or 1291742_._4_._peg_._3582 or 1291742_._4_._peg_._3583
2. cis-2-Methyl-5-isopropylhexa-2,5-dienal dehydrogenase (rxn04270_c), EC 1.2.1.-
   H2O + NAD + cis-2-Methyl-5-isopropylhexa-2,5-dienal <-> NADH + 2 H+ + cis-2-Methyl-5-isopropylhexa-2,5-dienoic acid  (cytosol)
   Genes: 1291742_._4_._peg_._275 or 1291742_._4_._peg_._276 or 1291742_._4_._peg_._3582 or 1291742_._4_._peg_._3583

S-adenosyl-L-methionine cycle I
1. S-ribosylhomocysteine lyase (rxn05958_c), EC 4.4.1.21
   S-Ribosylhomocysteine -> Homocysteine + 4-5-dihydroxy-2-3-pentanedione  (cytosol)
   Genes: 1291742_._4_._peg_._3296

superpathway of purines degradation in plants
1. Guanosine aminohydrolase (rxn01547_c), EC 3.5.4.15
   H2O + H+ + Guanosine <-> NH3 + Xanthosine  (cytosol)
   Genes: 1291742_._4_._peg_._1175

superpathway of (Kdo)2-lipid A biosynthesis
1. D-arabinose-5-phosphate aldose-ketose-isomerase (rxn01117_c), EC 5.3.1.13
   D-Arabinose5-phosphate <-> D-Ribulose5-phosphate  (cytosol)
   Genes: 1291742_._4_._peg_._2737

(aminomethyl)phosphonate degradation
1. diphosphate phosphohydrolase (rxn00001_c), EC 3.6.1.1
   H2O + PPi -> 2 Phosphate + H+  (cytosol)
   Genes: 1291742_._4_._peg_._1631

Phosphonate and phosphinate metabolism
1. CTP:ethanolamine-phosphate cytidylyltransferase (rxn02961_c), EC 2.7.7.14
   CTP + Ciliatine <-> PPi + H+ + CMPciliatine  (cytosol)
   Genes: 1291742_._4_._peg_._2499 or 1291742_._4_._peg_._2500

2-deoxy-D-glucose 6-phosphate degradation
1. 2-deoxy-D-gluconate 3-dehydrogenase (rxn02842_c), EC 1.1.1.125
   NAD + 2-Deoxy-D-gluconate <-> NADH + H+ + 3-Dehydro-2-deoxy-D-gluconate  (cytosol)
   Genes: 1291742_._4_._peg_._1675 or 1291742_._4_._peg_._1676 or 1291742_._4_._peg_._3164

Inositol phosphate metabolism
1. 1D-myo-Inositol 1-phosphate phosphohydrolase (rxn00881_c), EC 3.1.3.25
   H2O + Inositol 1-phosphate -> Phosphate + L-Inositol  (cytosol)
   Genes: 1291742_._4_._peg_._1384
2. 1D-myo-Inositol 4-phosphate phosphohydrolase (rxn00882_c), EC 3.1.3.25
   H2O + Inositol 4-phosphate -> Phosphate + L-Inositol  (cytosol)
   Genes: 1291742_._4_._peg_._1384

pyruvate fermentation to opines
1. N-(D-1-carboxyethyl)-beta-alanine:NAD+ oxidoreductase (beta-alanine-forming) (rxn00655_c), EC 1.5.1.26
   H2O + NAD + beta-Alanopine <-> NADH + Pyruvate + H+ + beta-Alanine  (cytosol)
   Genes: 1291742_._4_._peg_._2999

L-proline biosynthesis II (from arginine)
1. L-Citrulline N5-carbamoyldihydrolase (rxn00465_c), EC 3.5.1.20
   H2O + 2 H+ + Citrulline <-> CO2 + NH3 + Ornithine  (cytosol)
   Genes: 1291742_._4_._peg_._271 or 1291742_._4_._peg_._272

fructan biosynthesis
1. sucrose:sucrose 1'-beta-D-fructosyltransferase (rxn00012_c), EC 2.4.1.99
   2 Sucrose <-> D-Glucose + 1F-beta-D-Fructosylsucrose  (cytosol)
   Genes: 1291742_._4_._peg_._3177 or 1291742_._4_._peg_._3178

glycerol degradation I
1. glycerol transport in/out via diffusion reversible (rxn05581_c)
   Glycerol [cytosol] <-> Glycerol [extracellular]
   Genes: 1291742_._4_._peg_._2390 or 1291742_._4_._peg_._353

citrate lyase activation
1. ATP:3'-dephospho-CoA 5-triphosphoribosyltransferase (rxn09320_c), EC 2.4.2.52, 2.7.8.25
   ATP + Dephospho-CoA <-> Adenine + 2'-(5''-triphosphoribosyl)-3'-dephospho-CoA  (cytosol)
   Genes: 1291742_._4_._peg_._2420 or 1291742_._4_._peg_._2421

Sphingolipid metabolism
1. Acylneuraminyl hydrolase (rxn02821_c), EC 3.2.1.18
   Neu5Ac + Cerebroside <-> H2O + GM4  (cytosol)
   Genes: 1291742_._4_._peg_._173 or 1291742_._4_._peg_._174

Clavulanic acid biosynthesis
1. rxn03762 (rxn03762_c), EC 2.5.1.66
   L-Arginine + Glyceraldehyde3-phosphate <-> Phosphate + H+ + L-N2-(2-Carboxyethyl)arginine  (cytosol)
   Genes: 1291742_._4_._peg_._3045 or 1291742_._4_._peg_._820 or 1291742_._4_._peg_._821

Aminobenzoate degradation
1. Acylamide aminohydrolase (rxn03869_c), EC 3.5.1.4
   H2O + Benzamide -> NH3 + Benzoate  (cytosol)
   Genes: 1291742_._4_._peg_._876 or 1291742_._4_._peg_._877

acetyl-CoA fermentation to butanoate II
1. (S)-3-Hydroxybutanoyl-CoA:NADP+ oxidoreductase (rxn03861_c), EC 1.1.1.157, 1.1.1.36
   NADP + 3-Hydroxybutanoyl-CoA <-> NADPH + 2 H+ + Acetoacetyl-CoA  (cytosol)
   Genes: 1291742_._4_._peg_._190

Synthesis and degradation of ketone bodies
1. acetyl-CoA:acetoacetyl-CoA C-acetyltransferase (thioester-hydrolysing, carboxymethyl-forming) (rxn01454_c), EC 2.3.3.10, 4.1.3.5
   H2O + Acetyl-CoA + Acetoacetyl-CoA -> CoA + H+ + HMG-CoA  (cytosol)
   Genes: 1291742_._4_._peg_._1089 or 1291742_._4_._peg_._1090

Arachidonic acid metabolism
1. Glutathione: 15-HPETE oxidoreductase (rxn04841_c), EC 1.11.1.9
   2 GSH + 15(S)-HPETE <-> H2O + Oxidized glutathione + 15(S)-HETE  (cytosol)
   Genes: 1291742_._4_._peg_._1467
2. Glutathione: 5-HPETE oxidoreductase (rxn04840_c), EC 1.11.1.9
   2 GSH + 5(S)-HPETE <-> H2O + Oxidized glutathione + 5-HETE  (cytosol)
   Genes: 1291742_._4_._peg_._1467

Ether lipid metabolism
1. rxn07261 (rxn07261_c), EC 2.7.8.1
   CMP + 2 H+ + Plasmenylethanolamine <-> CDPethanolamine + 1-Alkenyl-2-acylglycerol  (cytosol)
   Genes: 1291742_._4_._peg_._1317
2. CDPethanolamine:1-alkyl-2-acylglycerol ethanolaminephosphotransferase (rxn07100_c), EC 2.7.8.1
   CDPethanolamine + 1-Alkyl-2-acylglycerol <-> CMP + 2 H+ + 1-Alkyl-2-acylglycerophosphoethanolamine  (cytosol)
   Genes: 1291742_._4_._peg_._1317

Lipoic acid metabolism
1. ATP:lipoate adenylyltransferase (rxn07584_c), EC 2.7.7.63
   ATP + Lipoate <-> PPi + Lipoyl-AMP  (cytosol)
   Genes: 1291742_._4_._peg_._2053 or 1291742_._4_._peg_._307 or 1291742_._4_._peg_._638 or 1291742_._4_._peg_._639

succinoglycan biosynthesis
1. UDP galactose:undecaprenyl-phosphate galactose phosphotransferase (rxn01119_c), EC 2.7.8.6
   UDP-galactose + Undecaprenylphosphate <-> UMP + alpha-D-Galactosyl-diphosphoundecaprenol  (cytosol)
   Genes: 1291742_._4_._peg_._2324

Selenocompound metabolism
1. selenophosphate:L-seryl-tRNASec selenium transferase (rxn09244_c), EC 2.9.1.1
   H+ + Selenophosphate + L-Seryl-tRNA(Sec) <-> Phosphate + L-Selenocysteinyl-tRNA(Sec)  (cytosol)
   Genes: 1291742_._4_._peg_._3574

Polycyclic aromatic hydrocarbon degradation
1. rxn03921 (rxn03921_c), EC 1.2.1.-
   H2O + NAD + 1-Hydroxy-2-naphthaldehyde <-> NADH + 2 H+ + 1-Hydroxy-2-naphthoate  (cytosol)
   Genes: 1291742_._4_._peg_._275 or 1291742_._4_._peg_._276 or 1291742_._4_._peg_._3582 or 1291742_._4_._peg_._3583
2. 2-formylbenzoate:NAD+ oxidoreductase (rxn03915_c), EC 1.2.1.78
   H2O + NAD + o-Formylbenzoic acid <-> NADH + 2 H+ + Phthalate  (cytosol)
   Genes: 1291742_._4_._peg_._275 or 1291742_._4_._peg_._276 or 1291742_._4_._peg_._3582 or 1291742_._4_._peg_._3583

Lysine degradation
1. 6-Amino-2-oxohexanoate cyclation (rxn02916_c)
   2-Oxo-6-aminocaproate -> H2O + H+ + delta1-Piperideine-2-carboxylate  (cytosol)
2. N2-(D-1-carboxylethyl)-L-lysine:NADP+ oxidoreductase (L-lysine-forming) (rxn00314_c), EC 1.5.1.16
   H2O + NADP + Lysopine <-> NADPH + Pyruvate + L-Lysine + H+  (cytosol)
   Genes: 1291742_._4_._peg_._3173

Chloroalkane and chloroalkene degradation
1. trans-3-Chloro-2-propene-1-ol:NAD+ oxidoreductase (rxn14054_c), EC 1.1.1.1
   NAD + trans-3-Chloro-2-propene-1-ol <-> NADH + H+ + 3-Chloroallyl aldehyde  (cytosol)
   Genes: 1291742_._4_._peg_._1133 or 1291742_._4_._peg_._16 or 1291742_._4_._peg_._1664 or 1291742_._4_._peg_._17 or 1291742_._4_._peg_._29 or 1291742_._4_._peg_._30 or 1291742_._4_._peg_._3580 or 1291742_._4_._peg_._3581 or 1291742_._4_._peg_._375 or 1291742_._4_._peg_._376 or 1291742_._4_._peg_._377 or 1291742_._4_._peg_._378 or 1291742_._4_._peg_._666
2. cis-3-Chloro-2-propene-1-ol:NAD+ oxidoreductase (rxn14089_c), EC 1.1.1.1
   NAD + cis-3-Chloro-2-propene-1-ol <-> NADH + H+ + cis-3-Chloroallyl aldehyde  (cytosol)
   Genes: 1291742_._4_._peg_._1133 or 1291742_._4_._peg_._16 or 1291742_._4_._peg_._1664 or 1291742_._4_._peg_._17 or 1291742_._4_._peg_._29 or 1291742_._4_._peg_._30 or 1291742_._4_._peg_._3580 or 1291742_._4_._peg_._3581 or 1291742_._4_._peg_._375 or 1291742_._4_._peg_._376 or 1291742_._4_._peg_._377 or 1291742_._4_._peg_._378 or 1291742_._4_._peg_._666

Flavone and flavonol biosynthesis
1. S-Adenosyl-L-methionine:5,7,4'-trihydroxyflavone 4'-O-methyltransferase (rxn02548_c), EC 2.1.1.75
   S-Adenosyl-L-methionine + Apigenin <-> S-Adenosyl-homocysteine + H+ + Acacetin  (cytosol)
   Genes: 1291742_._4_._peg_._2608 or 1291742_._4_._peg_._35 or 1291742_._4_._peg_._36 or 1291742_._4_._peg_._37

rubber biosynthesis
1. Farnesyl diphosphate:Isopentenyl diphosphate farnesyl cistransferase (rxn03843_c), EC 2.5.1.-
   Isopentenyldiphosphate + Farnesyldiphosphate -> PPi + H+ + trans,trans,cis-Geranylgeranyl diphosphate  (cytosol)
   Genes: 1291742_._4_._peg_._1108 or 1291742_._4_._peg_._1109

Nitrogen metabolism
1. nitrite:NADP+ oxidoreductase (rxn00572_c), EC 1.7.1.2, 1.7.1.3
   H2O + NADP + Nitrite <-> NADPH + H+ + Nitrate  (cytosol)
   Genes: 1291742_._4_._peg_._899

sophoraflavanone G biosynthesis
1. dimethylallyl-diphosphate:leachianone-G 2''-dimethylallyltransferase (rxn14090_c), EC 2.5.1.71
   DMAPP + Leachianone G <-> PPi + H+ + Sophoraflavanone G  (cytosol)
   Genes: 1291742_._4_._peg_._3055 or 1291742_._4_._peg_._3056

heterolactic fermentation
1. rxn11040 (rxn11040_c), EC 1.1.1.343, 1.1.1.44
   NAD + 6-Phospho-D-gluconate <-> NADH + CO2 + D-Ribulose5-phosphate  (cytosol)
   Genes: 1291742_._4_._peg_._2781 or 1291742_._4_._peg_._3155

ATP biosynthesis
1. F(1)-ATPase (rxn10042_c), EC 3.6.3.14, 7.1.2.2
   ADP [cytosol] + Phosphate [cytosol] + 4 H+ [extracellular] <-> H2O [cytosol] + ATP [cytosol] + 3 H+ [cytosol]
   Genes: (1291742_._4_._peg_._825 or 1291742_._4_._peg_._826) and (1291742_._4_._peg_._827 or 1291742_._4_._peg_._828) and 1291742_._4_._peg_._823 and 1291742_._4_._peg_._824 and 1291742_._4_._peg_._830

D-Alanine metabolism
1. alanine racemase (rxn00283_c), EC 5.1.1.1
   L-Alanine <-> D-Alanine  (cytosol)
   Genes: (1291742_._4_._peg_._3025 or 1291742_._4_._peg_._3026) or (1291742_._4_._peg_._1202 or 1291742_._4_._peg_._1203 or 1291742_._4_._peg_._940 or 1291742_._4_._peg_._941)
2. D-AlanineD-Alanine ligase (ADP-forming) (rxn00851_c), EC 6.3.2.4
   ATP + 2 D-Alanine -> ADP + Phosphate + H+ + Ala-Ala  (cytosol)

Citrate cycle (TCA cycle)
1. (S)-malate hydro-lyase (fumarate-forming) (rxn00799_c), EC 4.2.1.2
   L-Malate <-> H2O + Fumarate  (cytosol)
   Genes: 1291742_._4_._peg_._1037

Lipopolysaccharide biosynthesis
1. CTP:3-deoxy-D-manno-octulosonate cytidylyltransferase (rxn02405_c), EC 2.7.7.38
   CTP + KDO -> PPi + H+ + CMP-KDO  (cytosol)
   Genes: 1291742_._4_._peg_._1110 or 1291742_._4_._peg_._1111

superpathway of methylglyoxal degradation
1. D-lactate dehydrogenase (rxn08783_c), EC 1.1.-.-, 1.1.2.4, 1.1.5.-
   D-Lactate + Ubiquinone-8 -> Pyruvate + Ubiquinol-8  (cytosol)
   Genes: 1291742_._4_._peg_._1102 or 1291742_._4_._peg_._162

aerobic respiration I (cytochrome c)
1. dihydronicotinamide adenine dinucleotide-coenzyme Q reductase (rxn08975_c), EC 1.6.5.2, 1.6.5.3, 1.6.5.9
   NADH + H+ + Ubiquinone-8 -> NAD + Ubiquinol-8  (cytosol)
   Genes: 1291742_._4_._peg_._905

dibenzothiophene desulfurization
1. 2'-hydroxybiphenyl-2-sulfinate sulfohydrolase (rxn05060_c), EC 3.13.1.3
   H2O + 2'-Hydroxybiphenyl-2-sulfinate <-> Sulfite + 2-Biphenylol  (cytosol)
   Genes: 1291742_._4_._peg_._189

Toluene degradation
1. (3S)-3-Hydroxyacyl-CoA:NAD+ oxidoreductase (rxn03860_c), EC 1.1.1.35
   NAD + (Hydroxymethylphenyl)succinyl-CoA <-> NADH + H+ + Benzoylsuccinyl-CoA  (cytosol)
   Genes: 1291742_._4_._peg_._190

Carotenoid biosynthesis
1. violaxanthin-neoxanthin isomerase (epoxide-opening) (rxn04757_c), EC 5.3.99.9
   Violaxanthin <-> Neoxanthin  (cytosol)
   Genes: 1291742_._4_._peg_._2185 or 1291742_._4_._peg_._2186 or 1291742_._4_._peg_._402
2. violaxanthin-neoxanthin isomerase (epoxide-opening) (rxn04760_c), EC 5.3.99.9
   9'-cis-Neoxanthin <-> 9-cis-Violaxanthin  (cytosol)
   Genes: 1291742_._4_._peg_._2185 or 1291742_._4_._peg_._2186 or 1291742_._4_._peg_._402

Cyanoamino acid metabolism
1. (Z)-phenylacetaldehyde-oxime hydro-lyase (rxn07454_c), EC 4.99.1.7
   (Z)-Phenylacetaldehyde oxime <-> H2O + Benzyl cyanide  (cytosol)
   Genes: 1291742_._4_._peg_._3025 or 1291742_._4_._peg_._3026

ophiobolin F biosynthesis
1. geranylgeranyl-diphosphate:isopentenyl-diphosphate transtransferase (rxn05287_c), EC 2.5.1.81
   Isopentenyldiphosphate + Geranylgeranyl diphosphate -> PPi + H+ + pendp  (cytosol)
   Genes: 1291742_._4_._peg_._652

Metabolism of xenobiotics by cytochrome P450
1. Trichloroethanol:NAD+ oxidoreductase (rxn04908_c), EC 1.1.1.1
   NADH + H+ + Chloral hydrate <-> H2O + NAD + Trichloroethanol  (cytosol)
   Genes: 1291742_._4_._peg_._1133 or 1291742_._4_._peg_._16 or 1291742_._4_._peg_._1664 or 1291742_._4_._peg_._17 or 1291742_._4_._peg_._29 or 1291742_._4_._peg_._30 or 1291742_._4_._peg_._3580 or 1291742_._4_._peg_._3581 or 1291742_._4_._peg_._375 or 1291742_._4_._peg_._376 or 1291742_._4_._peg_._377 or 1291742_._4_._peg_._378 or 1291742_._4_._peg_._666

Glycerolipid metabolism
1. ATP:glycerol 3-phosphotransferase (rxn00615_c), EC 2.7.1.30
   ATP + Glycerol <-> ADP + H+ + Glycerol-3-phosphate  (cytosol)
   Genes: 1291742_._4_._peg_._1536 or 1291742_._4_._peg_._2775 or 1291742_._4_._peg_._2776
2. Glycerol:NAD+ oxidoreductase (rxn00763_c), EC 1.1.1.-, 1.1.1.1, 1.1.1.21
   NAD + Glycerol <-> NADH + H+ + D-Glyceraldehyde  (cytosol)
   Genes: 1291742_._4_._peg_._1133 or 1291742_._4_._peg_._16 or 1291742_._4_._peg_._1664 or 1291742_._4_._peg_._17 or 1291742_._4_._peg_._29 or 1291742_._4_._peg_._30 or 1291742_._4_._peg_._3580 or 1291742_._4_._peg_._3581 or 1291742_._4_._peg_._375 or 1291742_._4_._peg_._376 or 1291742_._4_._peg_._377 or 1291742_._4_._peg_._378 or 1291742_._4_._peg_._666

Ascorbate and aldarate metabolism
1. rxn07493 (rxn07493_c), EC 2.7.7.-, 2.7.7.69
   Phosphate + H+ + GDP-L-galactose <-> GDP + L-Galactose 1-phosphate  (cytosol)
   Genes: 1291742_._4_._peg_._2993

Glycosphingolipid biosynthesis - ganglio series
1. CMP-N-acetylneuraminate:alpha-N-acetylneuraminyl-2,3-beta-D-galactoside alpha-2,8-N-acetylneuraminyltransferase (rxn06735_c), EC 2.4.99.8
   CMP-N-acetylneuraminate + GM3 <-> CMP + H+ + GD3  (cytosol)
   Genes: 1291742_._4_._peg_._1929 or 1291742_._4_._peg_._1930

Zeatin biosynthesis
1. 2-Isopentenyl-diphosphate:ATP delta2-isopentenyltransferase (rxn07841_c), EC 2.5.1.-, 2.5.1.112
   ATP + DMAPP <-> PPi + H+ + Isopentenyl-ATP  (cytosol)
   Genes: 1291742_._4_._peg_._986 or 1291742_._4_._peg_._987
2. 2-Isopentenyl-diphosphate:ADP delta2-isopentenyltransferase (rxn07842_c), EC 2.5.1.-, 2.5.1.112
   ADP + DMAPP <-> PPi + H+ + Isopentenyl-ADP  (cytosol)
   Genes: 1291742_._4_._peg_._986 or 1291742_._4_._peg_._987

long-chain fatty acid activation
1. acyl-coenzyme A ligase (rxn09449_c), EC 6.2.1.3
   ATP + CoA + ocdca -> PPi + AMP + H+ + strcoa  (cytosol)
   Genes: 1291742_._4_._peg_._2844 or 1291742_._4_._peg_._3257 or 1291742_._4_._peg_._3258
2. acyl-coenzyme A ligase (rxn05736_c), EC 6.2.1.3
   ATP + CoA + Myristic acid -> PPi + AMP + H+ + Myristoyl-CoA  (cytosol)
   Genes: 1291742_._4_._peg_._2844 or 1291742_._4_._peg_._3257 or 1291742_._4_._peg_._3258

L-lysine biosynthesis V
1. rxn04658 (rxn04658_c), EC 1.2.1.-
   NADPH + H+ + N2-Acetyl-L-aminoadipyl-delta-phosphate -> NADP + Phosphate + N2-Acetyl-L-aminoadipate semialdehyde  (cytosol)
   Genes: 1291742_._4_._peg_._275 or 1291742_._4_._peg_._276 or 1291742_._4_._peg_._3582 or 1291742_._4_._peg_._3583

Sesquiterpenoid and triterpenoid biosynthesis
1. (2E,6E)-farnesyl-diphosphate lyase [(3E,6E)-alpha-farnesene-forming] (rxn14294_c), EC 4.2.3.46
   Farnesyldiphosphate <-> PPi + H+ + alpha-Farnesene  (cytosol)
   Genes: 1291742_._4_._peg_._326 or 1291742_._4_._peg_._327

Drug metabolism - other enzymes
1. 5-fluorouridine monophosphate:diphosphate phospho-alpha-D-ribosyl-transferase (rxn11759_c), EC 2.4.2.10
   PRPP + 5-FU <-> PPi + 5-Fluorouridine monophosphate  (cytosol)
   Genes: 1291742_._4_._peg_._1577 or 1291742_._4_._peg_._1578 or 1291742_._4_._peg_._1579
2. 5'-deoxy-5-fluorocytidine aminohydrolase (rxn11749_c), EC 3.5.4.5
   H2O + H+ + 5'-Deoxy-5-fluorocytidine <-> NH3 + Doxifluridine  (cytosol)
   Genes: 1291742_._4_._peg_._1934

Styrene degradation
1. AMID5 (rxn03839_c), EC 3.5.1.4
   H2O + Acrylamide -> NH3 + Acrylate  (cytosol)
   Genes: 1291742_._4_._peg_._876 or 1291742_._4_._peg_._877

C5-Branched dibasic acid metabolism
1. methyloxaloacetate carboxy-lyase (2-oxobutanoate-forming) (rxn00736_c), EC 4.1.1.3
   CO2 + 2-Oxobutyrate <-> H+ + Methyloxaloacetate  (cytosol)
   Genes: 1291742_._4_._peg_._1547

Tyrosine metabolism
1. 4-Hydroxyphenylpyruvate:oxygen oxidoreductase (decarboxylating) (rxn00033_c), EC 1.2.3.13
   O2 + 2 p-hydroxyphenylpyruvate <-> 2 CO2 + 2 4-Hydroxyphenylacetate  (cytosol)
   Genes: 1291742_._4_._peg_._2862 or 1291742_._4_._peg_._2863 or 1291742_._4_._peg_._2864
2. 3,4-Dihydroxyphenylethyleneglycol:NAD+ oxidoreductase (rxn03333_c), EC 1.1.1.1
   NAD + 3,4-Dihydroxyphenylethyleneglycol <-> NADH + H+ + 3,4-Dihydroxymandelaldehyde  (cytosol)
   Genes: 1291742_._4_._peg_._1133 or 1291742_._4_._peg_._16 or 1291742_._4_._peg_._1664 or 1291742_._4_._peg_._17 or 1291742_._4_._peg_._29 or 1291742_._4_._peg_._30 or 1291742_._4_._peg_._3580 or 1291742_._4_._peg_._3581 or 1291742_._4_._peg_._375 or 1291742_._4_._peg_._376 or 1291742_._4_._peg_._377 or 1291742_._4_._peg_._378 or 1291742_._4_._peg_._666

sedoheptulose bisphosphate bypass
1. ATP:Sedoheptulose 7-phosphate 1-phosphotransferase (rxn01343_c), EC 2.7.1.11
   ATP + Sedoheptulose7-phosphate <-> ADP + H+ + Sedoheptulose 1,7-bisphosphate  (cytosol)
   Genes: 1291742_._4_._peg_._1833 or 1291742_._4_._peg_._1834 or 1291742_._4_._peg_._501 or 1291742_._4_._peg_._502 or 1291742_._4_._peg_._503

pentose phosphate pathway (oxidative branch) I
1. D-glucose-6-phosphate:NADP+ 1-oxidoreductase (rxn00604_c), EC 1.1.1.363, 1.1.1.49
   NADP + D-glucose-6-phosphate <-> NADPH + H+ + 6-phospho-D-glucono-1-5-lactone  (cytosol)
   Genes: 1291742_._4_._peg_._2780

superpathway of pentose and pentitol degradation
1. D-Arabinonate hydro-lyase (rxn02172_c), EC 4.2.1.5
   D-Arabinonate <-> H2O + 2-Dehydro-3-deoxy-D-xylonate  (cytosol)
   Genes: 1291742_._4_._peg_._2145

enterobacterial common antigen biosynthesis
1. UDP-N-acetyl-D-glucosamine:undecaprenyl-phosphate N-acetyl-D-glucosamine phosphotransferase (rxn08040_c), EC 2.7.8.33
   UDP-N-acetylglucosamine + Undecaprenylphosphate -> UMP + Undecaprenyl diphospho N-acetyl-glucosamine  (cytosol)

L-isoleucine degradation I
1. (S)-3-methyl-2-oxopentanoate:NAD+ 2-oxidoreductase (CoA-methylbutanoylating) (rxn02269_c), EC 1.2.1.-, 1.2.1.25
   NAD + CoA + 3MOP -> NADH + CO2 + 2-Methylbutyryl-CoA  (cytosol)

superpathway of ergosterol biosynthesis I
1. Squalene synthase (rxn04147_c), EC 2.5.1.21
   NADP + 2 PPi + H+ + Supraene -> NADPH + 2 Farnesyldiphosphate  (cytosol)

L-leucine degradation I
1. 4-methyl-2-oxopentanoate:NAD+ oxidoreductase (CoA-mehtylpropanoylating) (rxn01207_c), EC 1.2.1.25
   NAD + CoA + 4MOP -> NADH + CO2 + Isovaleryl-CoA  (cytosol)

poly(ribitol phosphate) wall teichoic acid biosynthesis I (B. subtilis)
1. UDP-N-acetyl-D-mannosamine:N-acetyl-beta-D-glucosaminyldiphosphoundecaprenol beta-1,4-N-acetylmannosaminyltransferase (rxn03852_c), EC 2.4.1.187
   UDP-N-acetyl-D-mannosamine + Undecaprenyl diphospho N-acetyl-glucosamine -> UDP + N-Acetyl-beta-D-mannosaminyl-1,4-N-acetyl-D- glucosaminyldiphosphoundecaprenol  (cytosol)